Pathway: C5-Branched dibasic acid metabolism - Xanthomonas campestris pv. campestris 8004
KEGG pathway xcb00660
Organism: Xanthomonas campestris pv. campestris 8004 (Prokaryotes > Bacteria > other Gammaproteobacteria > Xanthomonas)
Derived from the reference map by orthology, which does not show that the pathway is active here.
Class: Metabolism > Carbohydrate metabolism

Isoleucine biosynthesis, pyruvate => 2-oxobutanoate (module M00535, partly present)
1) Pyruvate => (R)-2-Methylmalate. Reaction R07399. No gene is listed for this step.
2) (R)-2-Methylmalate <=> 2-Methylmaleate. (R)-2-Methylmalate <=> 2-Methylmaleate + H2O (R03896, EC 4.2.1.35). Catalysed by 3-isopropylmalate/(R)-2-methylmalate dehydratase large subunit: XC_0833; 3-isopropylmalate/(R)-2-methylmalate dehydratase small subunit: XC_0834.
3) 2-Methylmaleate <=> D-erythro-3-Methylmalate. 2-Methylmaleate + H2O <=> D-erythro-3-Methylmalate (R03898, EC 4.2.1.35). Catalysed by 3-isopropylmalate/(R)-2-methylmalate dehydratase large subunit: XC_0833; 3-isopropylmalate/(R)-2-methylmalate dehydratase small subunit: XC_0834.
4) D-erythro-3-Methylmalate <=> 2-Oxobutanoate. 2-Oxobutanoate + CO2 + NADH + H+ <=> D-erythro-3-Methylmalate + NAD+ (R00994, EC 1.1.1.85). Catalysed by 3-isopropylmalate dehydrogenase: XC_0836.

Further reactions
  Pyruvate => Parapyruvate. Parapyruvate <=> 2 Pyruvate (R00008, EC 4.1.3.17). Catalysed by 4-hydroxy-4-methyl-2-oxoglutarate aldolase: XC_4119.
  Pyruvate => (S)-2-Acetolactate. (S)-2-Acetolactate + CO2 <=> 2 Pyruvate (R00226, EC 2.2.1.6). Catalysed by acetolactate synthase I/II/III large subunit: XC_0840; acetolactate synthase II small subunit: XC_0839.
  Itaconate <=> Itaconyl-CoA. ATP + Itaconate + CoA <=> ADP + Orthophosphate + Itaconyl-CoA (R02404, EC 6.2.1.5). Catalysed by succinyl-CoA synthetase alpha subunit: XC_1064; succinyl-CoA synthetase beta subunit: XC_1063.
